Pathway: Cobalamin transport and metabolism - Phaeobacter inhibens 2.10
KEGG pathway pgl04980
Organism: Phaeobacter inhibens 2.10 (Prokaryotes > Bacteria > Alphaproteobacteria > Phaeobacter)
Projected from a reference pathway through KEGG orthologs, so not all of it need apply to this organism.
Class: Organismal Systems > Digestive system

[Interactions and regulation (reference wiring, genes placed by orthology)]
* PGA2_c29630 [MMAB] activates Cob(II)alamin by binding.
* Cobamide coenzyme activates bhbA.
* Cobamide coenzyme binds argK.
* argK binds bhbA.

[Genes]
* PGA2_c29630: putative cobalamin adenosyltransferase [K00798; EC 2.5.1.17]
* argK (PGA2_c22210): LAO/AO transport system kinase ArgK [K07588; EC 3.6.5.-]
* bhbA (PGA2_c20460): methylmalonyl-CoA mutase BhbA [K01847; EC 5.4.99.2]
* PGA2_c13310: putative homocysteine S-methyltransferase [K00548; EC 2.1.1.13]
* PGA2_c15880: pterin binding -like protein [K00548; EC 2.1.1.13]
